One subsystem of Oleispira_sp_MAG_04_testmultiplegenomes (TheMEMOLab/SalmonMicrobialGenomeAtlas_SMGA), a genome-scale metabolic model of an organism or community that the file does not name: 17 reactions and 18 genes.

reaction | equation | compartment | EC | gene rule | PMID
homoserine O-trans-acetylase | Acetyl-CoA + L-homoserine ⇌ O-Acetyl-L-homoserine + CoA | cytosol | 2.3.1.31 | Oleispira_sp._MAG_04__testmultiplegenomes.RAST.CDS.3162 | -
O-acetylhomoserine (thiol)-lyase | O-Acetyl-L-homoserine + Hydrogen sulfide → Acetate + H+ + L-homocysteine | cytosol | 2.5.1.49 | Oleispira_sp._MAG_04__testmultiplegenomes.RAST.CDS.3277 or Oleispira_sp._MAG_04__testmultiplegenomes.RAST.CDS.3910 | -
O-Acetyl-L-homoserine acetate-lyase | O-Acetyl-L-homoserine + Reduced thioredoxin + thiosulfate(2-) ⇌ Acetate + H+ + L-homocysteine + Sulfite + Oxidized thioredoxin | cytosol | - | Oleispira_sp._MAG_04__testmultiplegenomes.RAST.CDS.3910 or Oleispira_sp._MAG_04__testmultiplegenomes.RAST.CDS.3277 | -
cysteine synthase (Thiosulfate) | O-Acetyl-L-serine + Reduced thioredoxin + thiosulfate(2-) ⇌ Acetate + L-cysteine + H+ + Sulfite + Oxidized thioredoxin | cytosol | - | Oleispira_sp._MAG_04__testmultiplegenomes.RAST.CDS.2735 | -
Cysteine Transaminase | 2-Oxoglutarate + L-cysteine ⇌ L-glutamate + 3-mercaptopyruvate | cytosol | 2.6.1.1, 2.6.1.3 | Oleispira_sp._MAG_04__testmultiplegenomes.RAST.CDS.3677 or Oleispira_sp._MAG_04__testmultiplegenomes.RAST.CDS.917 | -
O-succinylhomoserine lyase (L-cysteine) | L-cysteine + O-Succinyl-L-homoserine → L-cystathionine + H+ + Succinate | cytosol | 2.5.1.48 | Oleispira_sp._MAG_04__testmultiplegenomes.RAST.CDS.3277 or Oleispira_sp._MAG_04__testmultiplegenomes.RAST.CDS.3910 | -
L-methionine-S-oxide reductase, reversible | L-Methionine Sulfoxide + Reduced thioredoxin ⇌ H2O + L-methionine + Oxidized thioredoxin | cytosol | - | Oleispira_sp._MAG_04__testmultiplegenomes.RAST.CDS.1733 | -
Methionine Adenosyltransferase | ATP + H2O + L-methionine → S-Adenosyl-L-methionine + phosphate + Diphosphate | cytosol | 2.5.1.6 | Oleispira_sp._MAG_04__testmultiplegenomes.RAST.CDS.3127 | -
homocysteine S-methyltransferase | S-Adenosyl-L-methionine + L-homocysteine → S-Adenosyl-L-homocysteine + H+ + L-methionine | cytosol | 2.1.1, 2.1.1.10 | Oleispira_sp._MAG_04__testmultiplegenomes.RAST.CDS.131 | -
Adenosylhomocysteinase | S-Adenosyl-L-homocysteine + H2O ⇌ Adenosine + L-homocysteine | cytosol | - | Oleispira_sp._MAG_04__testmultiplegenomes.RAST.CDS.3129 | -
Homocysteine Methyltransferase | L-homocysteine + S-Methyl-L-methionine → H+ + 2 L-methionine | cytosol | 2.1.1.10 | Oleispira_sp._MAG_04__testmultiplegenomes.RAST.CDS.131 | -
5-MethyltetrahydrofolateL-homocysteine S-methyltransferase | 5-Methyltetrahydrofolate + L-homocysteine ⇌ H+ + L-methionine + 5,6,7,8-Tetrahydrofolate | cytosol | - | Oleispira_sp._MAG_04__testmultiplegenomes.RAST.CDS.3809 | -
RE3009C | Phosphoadenosine phosphosulfate + Reduced thioredoxin → 2 H+ + adenosine 3,5-bismonophosphate(4-) + Sulfite + Oxidized thioredoxin | cytosol | - | (Oleispira_sp._MAG_04__testmultiplegenomes.RAST.CDS.3258 or Oleispira_sp._MAG_04__testmultiplegenomes.RAST.CDS.3801) or (Oleispira_sp._MAG_04__testmultiplegenomes.RAST.CDS.3175 or Oleispira_sp._MAG_04__testmultiplegenomes.RAST.CDS.3075) | -
Serine acetyltransferase (EC 2.3.1.30) | Acetyl-CoA + L-serine → O-Acetyl-L-serine + CoA | cytosol | - | Oleispira_sp._MAG_04__testmultiplegenomes.RAST.CDS.3337 | -
cysteine synthase | O-Acetyl-L-serine + Hydrogen sulfide → Acetate + L-cysteine + H+ | cytosol | 2.5.1.47, 2.5.1.65 | Oleispira_sp._MAG_04__testmultiplegenomes.RAST.CDS.3355 or Oleispira_sp._MAG_04__testmultiplegenomes.RAST.CDS.2735 | -
O-succinylhomoserine lyase (H2S), irreversible | Hydrogen sulfide + O-Succinyl-L-homoserine → H+ + L-homocysteine + Succinate | cytosol | 2.5.1.-, 2.5.1.48 | Oleispira_sp._MAG_04__testmultiplegenomes.RAST.CDS.3277 or Oleispira_sp._MAG_04__testmultiplegenomes.RAST.CDS.3910 | -
L-Serine Ammonia-Lyase Ec:4.3.1.17 | L-serine → Ammonium + Pyruvate | cytosol | - | Oleispira_sp._MAG_04__testmultiplegenomes.RAST.CDS.2079 | -

Subsystem: Methionine and cysteine metabolism